One subsystem of . (ModelSEED/MicrobiomeNotebooks), a genome-scale metabolic model of Eshraghiella crossota DSM 2876: 10 reactions and 7 genes.
The model file names no subsystems; reactions are grouped by the subsystem or pathway that their identifiers have in BiGG, VMH, KEGG or MetaCyc, so a group may be only a fragment of its pathway.

1. 1-Deoxy-D-xylulose-5-phosphate pyruvate-lyase (carboxylating), EC 2.2.1.7
   Pyruvate + H+ + Glyceraldehyde3-phosphate → CO2 + 1-deoxy-D-xylulose5-phosphate  (cytosol)
   Genes: HIHCLH_01265 or HIHCLH_06480

2. thiC (gene name), EC 4.1.99.17
   S-Adenosyl-L-methionine + AIR → Formate + L-Methionine + H+ + CO + 4-Amino-5-phosphomethyl-2-methylpyrimidine + 5'-Deoxyadenosine  (cytosol)
   Genes: HIHCLH_09245

3. ATP:4-amino-2-methyl-5-phosphomethylpyrimidine phosphotransferase, EC 2.7.4.7
   ATP + H+ + 4-Amino-5-phosphomethyl-2-methylpyrimidine → ADP + 4-Amino-2-methyl-5-diphosphomethylpyrimidine  (cytosol)
   Genes: HIHCLH_09235 or HIHCLH_09235

4. 2-methyl-4-amino-5-hydroxymethylpyrimidine-diphosphate:4-methyl-5-(2-phosphoethyl)-thiazole 2-methyl-4-aminopyridine-5-methenyltransferase, EC 2.5.1.3
   4-Methyl-5--2-phosphoethyl-thiazole + 4-Amino-2-methyl-5-diphosphomethylpyrimidine → PPi + Thiamine phosphate  (cytosol)
   Genes: HIHCLH_09240

5. thiamin monophosphate phosphohydrolase, EC 3.1.3.-, 3.1.3.100, 3.1.3.2
   H2O + Thiamine phosphate → Phosphate + Thiamin  (cytosol)

6. ATP:thiamine diphosphotransferase, EC 2.7.6.2
   ATP + Thiamin → AMP + TPP + H+  (cytosol)
   Genes: HIHCLH_08330 or HIHCLH_08330

7. Thiamin hydrolase, EC 3.5.99.2
   H2O + Thiamin → H+ + Toxopyrimidine + 4-Methyl-5--2-hydroxyethyl-thiazole  (cytosol)

8. ATP:4-amino-5-hydroxymethyl-2-methylpyrimidine 5-phosphotransferase, EC 2.7.1.49
   ATP + Toxopyrimidine → ADP + H+ + 4-Amino-5-phosphomethyl-2-methylpyrimidine  (cytosol)
   Genes: HIHCLH_09235

9. ATP:4-methyl-5-(2-hydroxyethyl)-thiazole 2-phosphotransferase, EC 2.7.1.50
   ATP + 4-Methyl-5--2-hydroxyethyl-thiazole → ADP + H+ + 4-Methyl-5--2-phosphoethyl-thiazole  (cytosol)
   Genes: HIHCLH_09225

10. thiamine-phosphate diphosphorylase, EC 2.5.1.3
   2 H+ + 4-Amino-2-methyl-5-diphosphomethylpyrimidine + 2-(2-Carboxy-4-methylthiazol-5-yl)ethyl phosphate → CO2 + PPi + Thiamine phosphate  (cytosol)
   Genes: HIHCLH_09240

Genes: HIHCLH_09240, HIHCLH_09235, HIHCLH_08330, HIHCLH_01265, HIHCLH_06480, HIHCLH_09225, HIHCLH_09245

Subsystem: Thiamine metabolism